pentose phosphate pathway (non-oxidative branch) in an organism or community that the file does not name
Subsystem of 4_gapfilling_aucome (AuReMe/MeneVal), a genome-scale metabolic model of an organism or community that the file does not name. It holds 5 reactions and 10 genes.

- D-sedoheptulose 7-phosphate + D-glyceraldehyde 3-phosphate ⇌ D-ribose 5-phosphate + D-xylulose 5-phosphate in the cytosol. Transketolase 1, encoded by (c2990) or (c4759) or (c3520) or (c4759 and c2990).
- D-ribose 5-phosphate ⇌ D-ribulose 5-phosphate in the cytosol. Ribose 5-phosphate isomerase A, encoded by (c3495) or (c5096).
- D-ribulose 5-phosphate ⇌ D-xylulose 5-phosphate in the cytosol. Ribulose-phosphate 3-epimerase, encoded by (c4156) or (c5091).
- D-erythrose 4-phosphate + D-xylulose 5-phosphate ⇌ β-D-fructofuranose 6-phosphate + D-glyceraldehyde 3-phosphate in the cytosol. Transketolase 1, encoded by (c3520) or (c4759 and c2990) or (c2990) or (c4759).
- D-sedoheptulose 7-phosphate + D-glyceraldehyde 3-phosphate ⇌ β-D-fructofuranose 6-phosphate + D-erythrose 4-phosphate in the cytosol. Transaldolase B, encoded by (c2989) or (c0012) or (c0910).

Genes: c2990, c4759, c3520, c3495, c5096, c4156, c5091, c2989, c0012, c0910